Bacterial secretion system - Acinetobacter baumannii TCDC-AB0715
KEGG pathway abd03070
Organism: Acinetobacter baumannii TCDC-AB0715 (Prokaryotes > Bacteria > other Gammaproteobacteria > Acinetobacter)
Derived from the reference map by orthology, which does not show that the pathway is active here.
Class: Environmental Information Processing > Membrane transport

[Genes]
  ABTW07_0308: channel-tunnel spanning the outer membrane and periplasm segregation of daughter chromosomes [K12340]
  gspD (ABTW07_0322): Type II secretory pathway, component PulD [K02453]
  ABTW07_0321: putative general secretion pathway protein [K02452]
  ABTW07_0411: Type II secretory pathway, component PulF [K02455]
  gspG (ABTW07_1826): putative general secretion pathway protein G precursor [K02456]
  xcpT (ABTW07_0412): general secretion pathway protein G [K02456]
  ABTW07_1827: general secretion pathway protein I precursor (PilD-dependent protein pddC) [K02458]
  ABTW07_1828: general secretion pathway protein J precursor (PilD-dependent protein pddD) [K02459]
  gspK (ABTW07_1829): Type II secretory pathway, component PulK [K02460]
  ABTW07_2648: general secretion pathway protein L [K02461]
  ABTW07_2681: Type II secretory pathway, ATPase PulE/Tfp pilus assembly pathway, ATPase PilB [K02454; EC 7.4.2.8]
  ABTW07_0649: Type II secretory pathway, ATPase PulE/Tfp pilus assembly pathway, ATPase PilB [K02454; EC 7.4.2.8]
  secD (ABTW07_3382): preprotein translocase subunit SecD [K03072]
  secF (ABTW07_3383): preprotein translocase subunit SecF [K03074]
  secE (ABTW07_0327): preprotein translocase subunit SecE [K03073]
  ABTW07_0377: preprotein translocase subunit SecG [K03075]
  ABTW07_3472: preprotein translocase subunit SecY [K03076]
  yajC (ABTW07_3381): preprotein translocase subunit YajC [K03210]
  ABTW07_0016: putative inner membrane protein translocase component YidC [K03217]
  secA (ABTW07_3330): preprotein translocase subunit SecA [K03070; EC 7.4.2.8]
  ABTW07_2254: signal recognition particle GTPase [K03110]
  secB (ABTW07_0566): preprotein translocase subunit SecB [K03071]
  ffh (ABTW07_0782): Signal recognition particle GTPase [K03106; EC 3.6.5.4]
  ABTW07_0507: Sec-independent protein secretion pathway component [K03116]
  ABTW07_0506: Sec-independent protein secretion pathway component [K03117]
  ABTW07_0505: Sec-independent protein secretion pathway component TatC [K03118]
  ABTW07_1438: hypothetical protein [K11904]
  ABTW07_1283: Rhs element Vgr protein, putative [K11904]
  ABTW07_1470: hemolysin-coregulated protein (uncharacterized) [K11903]
  icmF (ABTW07_1475): hypothetical protein [K11891]
  ABTW07_1482: hypothetical protein [K11892]
  clpV (ABTW07_1479): ATPase with chaperone activity, ATP-binding subunit [K11907]
